One subsystem of AGORA2 Fusobacterium sp 4 8, a genome-scale metabolic model of Fusobacterium sp 4 8, version 2.01: 4 reactions and 5 genes.

- dCMP + H2O + H+ => dUMP + Ammonium in the cytosol. dCMP deaminase irreversible, encoded by 469607.5.peg.306.
- (S)-dihydroorotate + NAD+ => H+ + NADH + Orotate in the cytosol. NAD dependent dihydoorotic acid dehydrogenase, encoded by 469607.3.1746_11.peg or 469607.3.1747_10.peg.
- dUTP + H2O => dUMP + H+ + Diphosphate in the cytosol. DUTP Diphosphatase (EC 3.6.1.-, 3.6.1.23, 3.6.1.9), encoded by 469607.5.peg.987.
- H2O + P1,P4-Bis(5-uridyl) tetraphosphate; UppppU <=> 2 H+ + UMP + UTP in the cytosol. P1,P4-Bis(5-nucleosyl)-tetraphosphate nucleotidohydrolase (EC 3.6.1.17), encoded by 469607.5.peg.334.

Genes: 469607.5.peg.306, 469607.3.1746_11.peg, 469607.3.1747_10.peg, 469607.5.peg.987, 469607.5.peg.334

Subsystem: Pyrimidine catabolism